Phospholipid Biosynthesis CL(10:0/19:1(9Z)/10:0/19:1(9Z)) (SMP0561414)

Organism: Veillonella dispar ATCC 17748
Category: Metabolite Pathway / Metabolic
Propagated by homology from SMP0001778

Summary
Phospholipids are membrane components in E. coli. The major phospholipids of E. coli are phosphatidylethanolamine, phosphatidylglycerol, and cardiolipin. All phospholipids contain sn-glycerol-3-phosphate esterified with fatty acids at the sn-1 and sn-2 positions. The reaction starts from a glycerone phosphate (dihydroxyacetone phosphate) produced in glycolysis. The glycerone phosphate is transformed into an sn-glycerol 3-phosphate (glycerol 3 phosphate) by NADPH-driven glycerol-3-phosphate dehydrogenase. sn-Glycerol 3-phosphate is transformed to a 1-acyl-sn-glycerol 3-phosphate (lysophosphatidic acid). This can be achieved by an sn-glycerol-3-phosphate acyltransferase that interacts either with a long-chain acyl-CoA or with an acyl-[acp]. The 1-acyl-sn-glycerol 3-phosphate is transformed into a 1,2-diacyl-sn-glycerol 3-phosphate (phosphatidic acid) through a 1-acylglycerol-3-phosphate O-acyltransferase. This compound is then converted into a CPD-diacylglycerol through a CTP phosphatidate cytididyltransferase. CPD-diacylglycerol can be transformed either into an L-1-phosphatidylserine or an L-1-phosphatidylglycerol-phosphate through a phosphatidylserine synthase or a phosphatidylglycerophosphate synthase, respectively. The L-1-phosphatidylserine transforms into L-1-phosphatidylethanolamine through a phosphatidylserine decarboxylase. On the other hand, L-1-phosphatidylglycerol-phosphate gets transformed into an L-1-phosphatidyl-glycerol through a phosphatidylglycerophosphatase. These 2 products combine to produce a cardiolipin and an ethanolamine. The L-1 phosphatidyl-glycerol can also interact with cardiolipin synthase resulting in a glycerol and a cardiolipin.